# Penicillin and cephalosporin biosynthesis - Actinoplanes sp. NBRC 14428
KEGG pathway actr00311
Organism: Actinoplanes sp. NBRC 14428 (Prokaryotes > Bacteria > Actinomycetota > Actinoplanes)
Genes are placed on KEGG's reference pathway by orthology. The organism may not use every step.
Class: Metabolism > Biosynthesis of other secondary metabolites

Penicillins (Penams) and cephalosporins (cephems) are beta-lactam antibiotics containing 6-aminopenicillanate (6-APA) and 7-aminocephalosporanate (7-ACA) nuclei, respectively. 6-APA and 7-ACA are key intermediates for a variety of semisynthetic penicillin and cephalosporin derivatives. Penicillins are produced only by fungi, while cephalosporins (including cephamycins) are produced by fungi and bacteria. Both antibiotics are synthesized from L-2-aminoadipate, L-cysteine and L-valine through a common pathway. It starts with the condensation of these three amino acids by the non-ribosomal peptide synthetase to form the tripeptide delta-(L-2-aminoadipyl)-L-cysteinyl-D-valine (ACV). The linear ACV tripeptide is then converted to bicyclic isopenicillin N by isopenicillin N synthase, in which the beta-lactam ring is formed. Isopenicillin N is the branch point of penicillin and cephalosporin pathways.

## Reactions
Isopenicillin N <=> Penicillin N (R04147, EC 5.1.1.17). Catalysed by isopenicillin-N epimerase: Asp14428_61970.
Cephalosporin C => (7R)-7-(5-Carboxy-5-oxopentanoyl)aminocephalosporinate. Cephalosporin C + H2O + Oxygen <=> (7R)-7-(5-Carboxy-5-oxopentanoyl)aminocephalosporinate + Ammonia + Hydrogen peroxide (R07400, EC 1.4.3.3). Catalysed by D-amino-acid oxidase: Asp14428_04650.
Penicillin => Penicilloic acid. Penicillin + H2O <=> Penicilloic acid (R06363, EC 3.5.2.6). Catalysed by beta-lactamase class A: penP (Asp14428_68140).

## Compounds on the reference map, across all species
L-Cysteine; L-Valine; Penicillin; Cephalosporin C; L-2-Aminoadipate; 6-Aminopenicillanate; Deacetylcephalosporin C; (7R)-7-(5-Carboxy-5-oxopentanoyl)aminocephalosporinate; delta-(L-2-Aminoadipyl)-L-cysteinyl-D-valine; Isopenicillin N; Penicillin N; Deacetoxycephalosporin C; Cephamycin C; Penicilloic acid; O-Carbamoyl-deacetylcephalosporin C; 7a-Hydroxy-O-carbamoyl-deacetylcephalosporin C; 7-Aminocephalosporanic acid; (7R)-7-(4-Carboxybutanamido)cephalosporanate

## Related pathways
Lysine degradation
